Path2Models BMID000000142338: Biotin metabolism
Organism: Escherichia coli (strain B / BL21-DE3)
18 reactions and 18 genes.
The model assigns no subsystems; reactions are grouped by the KEGG pathway of their KEGG reaction, so a group may be only a fragment of its pathway. Arrows are two-way because the pipeline did not curate directions.

reaction | equation | compartment | EC | gene rule | PMID
MNXR48741_i: Biotinyl-5'-AMP:apo-[carboxylase] ligase (AMP-forming) | H(+) + AMP + Holo-[carboxylase] <-> biotinyl-5'-AMP + Apo-[carboxylase] | intracellular | 6.3.4.10, 6.3.4.11, 6.3.4.15, 6.3.4.9 | ECD_03854 | -
MNXR934_i: biotin:CoA ligase (AMP-forming) | H(+) + ATP + biotin <-> diphosphate(3-) + biotinyl-5'-AMP | intracellular | 6.2.1.11, 6.3.4.10, 6.3.4.11, 6.3.4.15, 6.3.4.9 | ECD_03854 | -
MNXR1141_i: 6-Carboxyhyxanoate:CoA ligase (AMP-forming) | diphosphate(3-) + AMP + pimeloyl-CoA(5-) <-> CoA + pimelate(2-) + ATP | intracellular | 6.2.1.14 | - | -
MNXR1455_i: 7,8-Diaminononanoate:carbon-dioxide cyclo-ligase | 3 H(+) + dethiobiotin(1-) + ADP + phosphate <-> 7,8-diaminononanoate cation + CO(2) + ATP | intracellular | 6.3.3.3 | ECD_00745 or ECD_01562 or MetaCyc_GIYE_1577_MONOMER or MetaCyc_GIYE_781_MONOMER | -
MNXR733_i: 6-Carboxyhexanoyl-CoA:L-alanine C-carboxyhexanoyltransferase (decarboxylating) | H(+) + L-alanine zwitterion + pimeloyl-CoA(5-) <-> 8-amino-7-oxononanoic acid zwitterion + CoA + CO(2) | intracellular | 2.3.1.47 | ECD_00743 or ECD_02854 or MetaCyc_GIYE_779_MONOMER | -
MNXR700_i: S-Adenosyl-L-methionine:8-amino-7-oxononanoate aminotransferase | 8-amino-7-oxononanoic acid zwitterion + S-adenosyl-L-methionine <-> 7,8-diaminononanoate cation + S-adenosyl-4-methylthio-2-oxobutanoate | intracellular | 2.6.1.62 | ECD_00741 or MetaCyc_GIYE_777_MONOMER | -
MNXR61376_i: RXN-11484.c | 8-amino-7-oxononanoic acid zwitterion + CO(2) + holo-[acyl-carrier protein] <-> Pimelyl-[acyl-carrier protein] + L-alanine zwitterion | intracellular | 2.3.1.47 | ECD_00743 or ECD_02854 | -
MNXR9407_i: pimelyl-[acyl-carrier protein] methyl ester hydrolase | Pimelyl-[acyl-carrier protein] + methanol <-> Pimelyl-[acyl-carrier protein] methyl ester + H2O | intracellular | 3.1.1.85 | ECD_03264 | -
MNXR61374_i: pimelyl-[acyl-carrier protein]-methyl-ester:NADP+ oxidoreductase | H(+) + NADPH + Enoylpimeloyl-[acp] methyl ester <-> Pimelyl-[acyl-carrier protein] methyl ester + NADP(+) | intracellular | 1.3.1.10 | ECD_01265 | -
MNXR61368_i: 3-hydroxyglutaryl-[acp]-methyl-ester:NADP+ oxidoreductase | H(+) + NADPH + 3-Ketoglutaryl-[acp] methyl ester <-> NADP(+) + 3-Hydroxyglutaryl-[acp] methyl ester | intracellular | 1.1.1.100 | ECD_01089 | -
MNXR61369_i: 3-hydroxyglutaryl-[acp]-methyl-ester hydro-lyase | H2O + Enoylglutaryl-[acp] methyl ester <-> 3-Hydroxyglutaryl-[acp] methyl ester | intracellular | 4.2.1.59 | ECD_00178 | -
MNXR61370_i: glutaryl-[acp]-methyl-ester:NADP+ oxidoreductase | H(+) + NADPH + Enoylglutaryl-[acp] methyl ester <-> NADP(+) + Glutaryl-[acp] methyl ester | intracellular | 1.3.1.10 | ECD_01265 | -
MNXR61371_i: glutaryl-[acp]-methyl-ester:malonyl-[acyl-carrier protein] C-acyltransferase (decarboxylating) | CO(2) + holo-[acyl-carrier protein] + 3-Ketopimeloyl-[acp] methyl ester <-> carboxyacetyl-[acyl-carrier protein] + Glutaryl-[acp] methyl ester | intracellular | 2.3.1.179, 2.3.1.41 | ECD_02248 or ECD_01091 | -
MNXR61181_i: S-adenosyl-L-methionine:malonyl-CoA O-methyltransferase | H(+) + S-adenosyl-L-homocysteine + Malonyl-[acp] methyl ester <-> S-adenosyl-L-methionine + carboxyacetyl-[acyl-carrier protein] | intracellular | 2.1.1.197 | ECD_00744 | -
MNXR59220_i: dethiobiotin:sulfur sulfurtransferase | 2 H(+) + dethiobiotin(1-) + 2 S-adenosyl-L-methionine + 2 e(-) + a sulfur acceptor <-> biotin + 2 5'-deoxyadenosine + 2 L-methionine zwitterion | intracellular | 2.8.1.6 | ECD_00742 | -
MNXR61367_i: malonyl-[acyl-carrier protein]-methyl-ester:malonyl-[acyl-carrier protein] C-acyltransferase | CO(2) + holo-[acyl-carrier protein] + 3-Ketoglutaryl-[acp] methyl ester <-> carboxyacetyl-[acyl-carrier protein] + Malonyl-[acp] methyl ester | intracellular | 2.3.1.179, 2.3.1.41 | ECD_02248 or ECD_01091 | -
MNXR61372_i: 3-hydroxypimeloyl-[acp]-methyl-ester:NADP+ oxidoreductase | H(+) + NADPH + 3-Ketopimeloyl-[acp] methyl ester <-> NADP(+) + 3-Hydroxypimeloyl-[acp] methyl ester | intracellular | 1.1.1.100 | ECD_01089 | -
MNXR61373_i: 3-hydroxypimeloyl-[acp]-methyl-ester hydro-lyase | H2O + Enoylpimeloyl-[acp] methyl ester <-> 3-Hydroxypimeloyl-[acp] methyl ester | intracellular | 4.2.1.59 | ECD_00178 | -